A KEGG organism pathway
Organism: Aeromonas rivipollensis (Prokaryotes > Bacteria > other Gammaproteobacteria > Aeromonas) (part 2 of 2)
Genes are placed on KEGG's reference pathway by orthology. The organism may not use every step.

[Further reactions]
- Phosphonoacetaldehyde <=> Acetaldehyde. Phosphonoacetaldehyde + H2O <=> Acetaldehyde + Orthophosphate (R00747, EC 3.11.1.1). Catalysed by phosphonoacetaldehyde hydrolase: C7N77_15660.
- Pyruvate <=> Acetyl-CoA. Pyruvate + CoA + NAD+ <=> Acetyl-CoA + CO2 + NADH + H+ (R00209, EC 1.2.1.104). Catalysed by pyruvate dehydrogenase E1 component: aceE (C7N77_06435); dihydrolipoyl dehydrogenase: lpdA (C7N77_06445); pyruvate dehydrogenase E2 component (dihydrolipoyllysine-residue acetyltransferase): aceF (C7N77_06440).
- Succinate semialdehyde <=> Succinate. Succinate semialdehyde + NAD+ + H2O <=> Succinate + NADH + H+ (R00713, EC 1.2.1.16). Catalysed by succinate-semialdehyde dehydrogenase / glutarate-semialdehyde dehydrogenase: C7N77_10035.
- Succinate semialdehyde <=> Succinate. Succinate semialdehyde + NADP+ + H2O <=> Succinate + NADPH + H+ (R00714, EC 1.2.1.16, 1.2.1.79). Catalysed by succinate-semialdehyde dehydrogenase / glutarate-semialdehyde dehydrogenase: C7N77_10035.
- L-Glutamate <=> L-Glutamine. 2 L-Glutamate + NADP+ <=> L-Glutamine + 2-Oxoglutarate + NADPH + H+ (R00114, EC 1.4.1.13). Catalysed by glutamate synthase (NADPH) small chain: C7N77_11980.
- L-Glutamate <=> 2-Oxoglutarate. L-Glutamate + NAD+ + H2O <=> 2-Oxoglutarate + Ammonia + NADH + H+ (R00243, EC 1.4.1.2). Catalysed by glutamate dehydrogenase: C7N77_14075.
- 2-Oxoglutarate <=> Succinyl-CoA. 2-Oxoglutarate + CoA + NAD+ <=> Succinyl-CoA + CO2 + NADH + H+ (R08549, EC 1.2.1.105). Catalysed by 2-oxoglutarate dehydrogenase E1 component: C7N77_15720; dihydrolipoyl dehydrogenase: lpdA; 2-oxoglutarate dehydrogenase E2 component (dihydrolipoamide succinyltransferase): C7N77_15715.
- L-Glutamate <=> 4-Aminobutanoate. L-Glutamate <=> 4-Aminobutanoate + CO2 (R00261, EC 4.1.1.15). Catalysed by glutamate decarboxylase: C7N77_00070.
- 4-Aminobutanoate <=> Succinate semialdehyde. 4-Aminobutanoate + 2-Oxoglutarate <=> Succinate semialdehyde + L-Glutamate (R01648, EC 2.6.1.19). Catalysed by 4-aminobutyrate aminotransferase / (S)-3-amino-2-methylpropionate transaminase / 5-aminovalerate transaminase: gabT.
- L-Glutamate <=> L-Glutamyl-tRNA(Glu). tRNA(Glu) + L-Glutamate + ATP <=> L-Glutamyl-tRNA(Glu) + Diphosphate + AMP (R05578, EC 6.1.1.17). Catalysed by glutamyl-tRNA synthetase: C7N77_20445.
- L-Glutamyl-tRNA(Glu) <=> (S)-4-Amino-5-oxopentanoate. L-Glutamyl-tRNA(Glu) + NADPH + H+ <=> (S)-4-Amino-5-oxopentanoate + tRNA(Glu) + NADP+ (R04109, EC 1.2.1.70). Catalysed by glutamyl-tRNA reductase: C7N77_19130.
- (S)-4-Amino-5-oxopentanoate <=> 5-Aminolevulinate. 5-Aminolevulinate <=> (S)-4-Amino-5-oxopentanoate (R02272, EC 5.4.3.8). Catalysed by glutamate-1-semialdehyde 2,1-aminomutase: hemL (C7N77_07860), C7N77_17145.
- 5-Aminolevulinate <=> Porphobilinogen. 2 5-Aminolevulinate <=> Porphobilinogen + 2 H2O (R00036, EC 4.2.1.24). Catalysed by porphobilinogen synthase: C7N77_04400.
- Porphobilinogen <=> Hydroxymethylbilane. 4 Porphobilinogen + H2O <=> Hydroxymethylbilane + 4 Ammonia (R00084, EC 2.5.1.61). Catalysed by hydroxymethylbilane synthase: C7N77_02285.
- Hydroxymethylbilane <=> Uroporphyrinogen III. Hydroxymethylbilane <=> Uroporphyrinogen III + H2O (R03165, EC 4.2.1.75). Catalysed by uroporphyrinogen-III synthase: C7N77_02290.
- Uroporphyrinogen III <=> Precorrin 2. 2 S-Adenosyl-L-methionine + Uroporphyrinogen III <=> 2 S-Adenosyl-L-homocysteine + Precorrin 2 (R03194, EC 2.1.1.107). Catalysed by uroporphyrin-III C-methyltransferase / precorrin-2 dehydrogenase / sirohydrochlorin ferrochelatase: cobA (C7N77_05140), cobA (C7N77_07650); uroporphyrin-III C-methyltransferase: cobA (C7N77_20270); uroporphyrin-III C-methyltransferase: C7N77_02295.
- Precorrin 2 <=> Sirohydrochlorin. Precorrin 2 + NAD+ <=> Sirohydrochlorin + NADH + H+ (R03947, EC 1.3.1.76). Catalysed by uroporphyrin-III C-methyltransferase / precorrin-2 dehydrogenase / sirohydrochlorin ferrochelatase: cobA.
- Isocitrate <=> Glyoxylate. Isocitrate <=> Succinate + Glyoxylate (R00479, EC 4.1.3.1). Catalysed by isocitrate/methylisocitrate lyase: C7N77_11340.
- Isocitrate <=> 2-Oxoglutarate. Isocitrate + NAD+ <=> 2-Oxoglutarate + CO2 + NADH + H+ (R00709, EC 1.1.1.41). Catalysed by isocitrate dehydrogenase (NAD+): C7N77_09130.
- 3-Phospho-D-glycerate <=> 3-Phosphonooxypyruvate. 3-Phospho-D-glycerate + NAD+ <=> 3-Phosphonooxypyruvate + NADH + H+ (R01513, EC 1.1.1.95). Catalysed by D-3-phosphoglycerate dehydrogenase / 2-oxoglutarate reductase: C7N77_11875.
- Glycerone phosphate <=> Methylglyoxal. Glycerone phosphate <=> Methylglyoxal + Orthophosphate (R01016, EC 4.2.3.3). Catalysed by methylglyoxal synthase: C7N77_06665.
- D-Ribose 5-phosphate <=> 5-Phospho-alpha-D-ribose 1-diphosphate. ATP + D-Ribose 5-phosphate <=> AMP + 5-Phospho-alpha-D-ribose 1-diphosphate (R01049, EC 2.7.6.1). Catalysed by ribose-phosphate pyrophosphokinase: C7N77_19150.
- L-Serine <=> O-Acetyl-L-serine. L-Serine + Acetyl-CoA <=> O-Acetyl-L-serine + CoA (R00586, EC 2.3.1.30). Catalysed by serine O-acetyltransferase: C7N77_03605.
- Hydrogen sulfide + O-Acetyl-L-serine <=> Acetate + L-Cysteine. O-Acetyl-L-serine + Hydrogen sulfide <=> L-Cysteine + Acetate (R00897, EC 2.5.1.47). Catalysed by cysteine synthase: cysK (C7N77_10135).
- L-Serine <=> 5,10-Methylenetetrahydromethanopterin. L-Serine + 5,6,7,8-Tetrahydromethanopterin <=> 5,10-Methylenetetrahydromethanopterin + Glycine + H2O (R09099, EC 2.1.2.1). Catalysed by glycine hydroxymethyltransferase: glyA.
- 2-Phospho-D-glycerate <=> 3-Phospho-D-glycerate (R01518, EC 5.4.2.12). Catalysed by 2,3-bisphosphoglycerate-independent phosphoglycerate mutase: C7N77_03090.
- alpha-D-Glucose 6-phosphate <=> beta-D-Fructose 6-phosphate (R02740, EC 5.3.1.9). Catalysed by glucose-6-phosphate isomerase: C7N77_04740.
- Homogentisate <=> 4-Maleylacetoacetate. Homogentisate + Oxygen <=> 4-Maleylacetoacetate (R02519, EC 1.13.11.5). Catalysed by homogentisate 1,2-dioxygenase: C7N77_12345.
- 4-Maleylacetoacetate <=> 4-Fumarylacetoacetate (R03181, EC 5.2.1.2). Catalysed by maleylacetoacetate isomerase: maiA (C7N77_12355).
- 4-Hydroxybenzoate <=> Phenol. 4-Hydroxybenzoate <=> Phenol + CO2 (R01238, EC 4.1.1.61). Catalysed by flavin prenyltransferase: C7N77_07740.
- S-(Hydroxymethyl)glutathione <=> S-Formylglutathione. S-(Hydroxymethyl)glutathione + NAD+ <=> S-Formylglutathione + NADH + H+ (R06983, EC 1.1.1.284). Catalysed by S-(hydroxymethyl)glutathione dehydrogenase / alcohol dehydrogenase: C7N77_03490.
- S-Formylglutathione <=> Formate. S-Formylglutathione + H2O <=> Formate + Glutathione (R00527, EC 3.1.2.12). Catalysed by S-formylglutathione hydrolase: fghA (C7N77_03495).
- D-Gluconic acid <=> 6-Phospho-D-gluconate. ATP + D-Gluconic acid <=> ADP + 6-Phospho-D-gluconate (R01737, EC 2.7.1.12). Catalysed by gluconokinase: idnK (C7N77_03130).
- 2-Dehydro-3-deoxy-D-gluconate <=> (4S)-4,6-Dihydroxy-2,5-dioxohexanoate. 2-Dehydro-3-deoxy-D-gluconate + NAD+ <=> (4S)-4,6-Dihydroxy-2,5-dioxohexanoate + NADH + H+ (R01542, EC 1.1.1.127). Catalysed by 2-dehydro-3-deoxy-D-gluconate 5-dehydrogenase: kduD (C7N77_15850).
- L-Aspartate 4-semialdehyde <=> (2S,4S)-4-Hydroxy-2,3,4,5-tetrahydrodipicolinate. L-Aspartate 4-semialdehyde + Pyruvate <=> (2S,4S)-4-Hydroxy-2,3,4,5-tetrahydrodipicolinate + H2O (R10147, EC 4.3.3.7). Catalysed by 4-hydroxy-tetrahydrodipicolinate synthase: C7N77_06820, C7N77_08035.
- 3-Hydroxypimeloyl-CoA <=> 3-Oxopimeloyl-CoA. 3-Hydroxypimeloyl-CoA + NAD+ <=> 3-Oxopimeloyl-CoA + NADH + H+ (R05305, EC 1.1.1.35). Catalysed by 3-hydroxyacyl-CoA dehydrogenase / enoyl-CoA hydratase / 3-hydroxybutyryl-CoA epimerase: fadJ; 3-hydroxyacyl-CoA dehydrogenase / enoyl-CoA hydratase / 3-hydroxybutyryl-CoA epimerase / enoyl-CoA isomerase: fadB.
- 3-Oxopimeloyl-CoA <=> Glutaryl-CoA. 3-Oxopimeloyl-CoA + CoA <=> Glutaryl-CoA + Acetyl-CoA (R05586, EC 2.3.1.16). Catalysed by acetyl-CoA acyltransferase: C7N77_04665, fadI.
- Ammonia <=> L-Glutamine. ATP + L-Glutamate + Ammonia <=> ADP + Orthophosphate + L-Glutamine (R00253, EC 6.3.1.2). Catalysed by glutamine synthetase: glnA (C7N77_03185), C7N77_05050.
- 3'-Phosphoadenylyl sulfate <=> Adenylyl sulfate. 3'-Phosphoadenylyl sulfate + H2O <=> Adenylyl sulfate + Orthophosphate (R00508, EC 3.1.3.7). Catalysed by 3'(2'), 5'-bisphosphate nucleotidase: cysQ (C7N77_00085), cysQ (C7N77_07065).
- O-Succinyl-L-homoserine + Hydrogen sulfide <=> L-Homocysteine + Succinate (R01288, EC 2.5.1.48). Catalysed by cystathionine gamma-synthase: metB (C7N77_07090).
- Thiosulfate <=> Sulfite. Thiosulfate + Cyanide ion <=> Sulfite + Thiocyanate (R01931, EC 2.8.1.1). Catalysed by thiosulfate sulfurtransferase: C7N77_04475.
- Thiosulfate <=> Tetrathionate. Tetrathionate + 2 e- <=> 2 Thiosulfate (R10150). Catalysed by tetrathionate reductase subunit A: C7N77_08580; tetrathionate reductase subunit B: C7N77_08570; tetrathionate reductase subunit C: C7N77_08575.
- Carbamoyl phosphate <=> Ammonia + CO2. ATP + Ammonia + HCO3- <=> ADP + Carbamoyl phosphate + H2O (R00150, EC 2.7.2.2). Catalysed by carbamate kinase: arcC (C7N77_05300).
- D-Glucose 1-phosphate <=> UDP-glucose. UTP + D-Glucose 1-phosphate <=> Diphosphate + UDP-glucose (R00289, EC 2.7.7.9). Catalysed by UTP--glucose-1-phosphate uridylyltransferase: galU (C7N77_00095).
- UDP-glucose <=> UDP-glucuronate. UDP-glucose + H2O + 2 NAD+ <=> UDP-glucuronate + 2 NADH + 2 H+ (R00286, EC 1.1.1.22). Catalysed by UDPglucose 6-dehydrogenase: C7N77_08325, C7N77_17340.
- O-Phospho-L-serine <=> L-Serine. O-Phospho-L-serine + H2O <=> L-Serine + Orthophosphate (R00582, EC 3.1.3.3). Catalysed by phosphoserine phosphatase: serB (C7N77_01470).
- (R)-Lactate <=> Pyruvate. (R)-Lactate + NAD+ <=> Pyruvate + NADH + H+ (R00704, EC 1.1.1.28). Catalysed by D-lactate dehydrogenase: C7N77_05025.
- Ethanol <=> Acetaldehyde. Ethanol + NADP+ <=> Acetaldehyde + NADPH + H+ (R00746, EC 1.1.1.2). Catalysed by alcohol dehydrogenase (NADP+): C7N77_09935.
- Ethanol <=> Acetaldehyde. Ethanol + NAD+ <=> Acetaldehyde + NADH + H+ (R00754, EC 1.1.1.1). Catalysed by S-(hydroxymethyl)glutathione dehydrogenase / alcohol dehydrogenase: C7N77_03490; acetaldehyde dehydrogenase / alcohol dehydrogenase: C7N77_16960; alcohol dehydrogenase: C7N77_18540.
- D-Fructose 1-phosphate <=> Glycerone phosphate. D-Fructose 1-phosphate <=> Glycerone phosphate + D-Glyceraldehyde (R02568, EC 4.1.2.13). Catalysed by fructose-bisphosphate aldolase, class II: C7N77_07345.
- alpha-D-Glucose <=> beta-D-Glucose (R01602, EC 5.1.3.3). Catalysed by aldose 1-epimerase: galM (C7N77_05240), C7N77_10445.
- beta-D-Glucose <=> beta-D-Glucose 6-phosphate. ATP + beta-D-Glucose <=> ADP + beta-D-Glucose 6-phosphate (R01600, EC 2.7.1.2). Catalysed by glucokinase: C7N77_10980.
- beta-D-Glucose <=> beta-D-Glucose 6-phosphate. Polyphosphate + beta-D-Glucose <=> Polyphosphate + beta-D-Glucose 6-phosphate (R02187, EC 2.7.1.63). Catalysed by polyphosphate glucokinase: C7N77_08140.
- alpha-D-Glucose <=> alpha-D-Glucose 6-phosphate. ATP + alpha-D-Glucose <=> ADP + alpha-D-Glucose 6-phosphate (R01786, EC 2.7.1.2). Catalysed by glucokinase: C7N77_10980.
- alpha-D-Glucose <=> alpha-D-Glucose 6-phosphate. Polyphosphate + alpha-D-Glucose <=> Polyphosphate + alpha-D-Glucose 6-phosphate (R02189, EC 2.7.1.63). Catalysed by polyphosphate glucokinase: C7N77_08140.
- D-Glucose 1-phosphate <=> alpha-D-Glucose 6-phosphate (R00959, EC 5.4.2.2). Catalysed by phosphoglucomutase: C7N77_18145.
- Butanal <=> Butanoyl-CoA. Butanal + CoA + NAD+ <=> Butanoyl-CoA + NADH + H+ (R01172, EC 1.2.1.10). Catalysed by acetaldehyde dehydrogenase / alcohol dehydrogenase: C7N77_16960.
- Butanoyl-CoA <=> Crotonoyl-CoA. Butanoyl-CoA + NAD+ <=> Crotonoyl-CoA + NADH + H+ (R01171, EC 1.3.1.44). Catalysed by enoyl-[acyl-carrier protein] reductase / trans-2-enoyl-CoA reductase (NAD+): C7N77_03870, C7N77_17030.
- Benzoyl phosphate <=> Benzoate. Benzoyl phosphate + H2O <=> Benzoate + Orthophosphate (R01421, EC 3.6.1.7). Catalysed by acylphosphatase: C7N77_14340.
- Pyridoxamine <=> Pyridoxal. Pyridoxamine + H2O + Oxygen <=> Pyridoxal + Ammonia + Hydrogen peroxide (R01710, EC 1.4.3.5). Catalysed by pyridoxamine 5'-phosphate oxidase: pdxH (C7N77_18620).
- Pyridoxine <=> Pyridoxal. Pyridoxine + Oxygen <=> Pyridoxal + Hydrogen peroxide (R01711, EC 1.4.3.5). Catalysed by pyridoxamine 5'-phosphate oxidase: pdxH.
- L-Homoserine <=> O-Phospho-L-homoserine. ATP + L-Homoserine <=> ADP + O-Phospho-L-homoserine (R01771, EC 2.7.1.39). Catalysed by homoserine kinase: C7N77_10240.
- O-Phospho-L-homoserine <=> L-Threonine. O-Phospho-L-homoserine + H2O <=> L-Threonine + Orthophosphate (R01466, EC 4.2.3.1). Catalysed by threonine synthase: C7N77_07270.
- L-Homoserine <=> L-Aspartate 4-semialdehyde. L-Homoserine + NAD+ <=> L-Aspartate 4-semialdehyde + NADH + H+ (R01773, EC 1.1.1.3). Catalysed by bifunctional aspartokinase / homoserine dehydrogenase 1: C7N77_10235; bifunctional aspartokinase / homoserine dehydrogenase 2: C7N77_07095.
- L-Homoserine <=> L-Aspartate 4-semialdehyde. L-Homoserine + NADP+ <=> L-Aspartate 4-semialdehyde + NADPH + H+ (R01775, EC 1.1.1.3). Catalysed by bifunctional aspartokinase / homoserine dehydrogenase 1: C7N77_10235; bifunctional aspartokinase / homoserine dehydrogenase 2: C7N77_07095.
- L-Homoserine <=> O-Succinyl-L-homoserine. Succinyl-CoA + L-Homoserine <=> CoA + O-Succinyl-L-homoserine (R01777, EC 2.3.1.46). Catalysed by homoserine O-succinyltransferase/O-acetyltransferase: C7N77_02190.
- Trimethylamine N-oxide <=> Trimethylamine. Trimethylamine + 2 Ferricytochrome c + H2O <=> Trimethylamine N-oxide + 2 Ferrocytochrome c + 2 H+ (R02560, EC 1.7.2.3). Catalysed by trimethylamine-N-oxide reductase (cytochrome c): C7N77_20015; trimethylamine-N-oxide reductase (cytochrome c): C7N77_05525.
- N-Succinyl-LL-2,6-diaminoheptanedioate <=> LL-2,6-Diaminoheptanedioate. N-Succinyl-LL-2,6-diaminoheptanedioate + H2O <=> Succinate + LL-2,6-Diaminoheptanedioate (R02734, EC 3.5.1.18). Catalysed by succinyl-diaminopimelate desuccinylase: dapE (C7N77_18475).
- LL-2,6-Diaminoheptanedioate <=> meso-2,6-Diaminoheptanedioate (R02735, EC 5.1.1.7). Catalysed by diaminopimelate epimerase: C7N77_02255.
- meso-2,6-Diaminoheptanedioate <=> L-Lysine. meso-2,6-Diaminoheptanedioate <=> L-Lysine + CO2 (R00451, EC 4.1.1.20). Catalysed by diaminopimelate decarboxylase: lysA (C7N77_02260).
- D-Fructose <=> D-Fructose 1-phosphate. Protein N(pi)-phospho-L-histidine + D-Fructose <=> Protein histidine + D-Fructose 1-phosphate (R03232, EC 2.7.1.202). Catalysed by fructose PTS system EIIB component: C7N77_10400; fructose PTS system EIIBC or EIIC component: C7N77_13810.
- 2-Carboxy-2,5-dihydro-5-oxofuran-2-acetate <=> 2-Oxo-2,3-dihydrofuran-5-acetate. 2-Carboxy-2,5-dihydro-5-oxofuran-2-acetate <=> 2-Oxo-2,3-dihydrofuran-5-acetate + CO2 (R03470, EC 4.1.1.44). Catalysed by 4-carboxymuconolactone decarboxylase: C7N77_07190.
- 3-Hydroxy-3-(4-methylpent-3-en-1-yl)glutaryl-CoA <=> 7-Methyl-3-oxo-6-octenoyl-CoA. 3-Hydroxy-3-(4-methylpent-3-en-1-yl)glutaryl-CoA <=> 7-Methyl-3-oxo-6-octenoyl-CoA + Acetate (R08090, EC 4.1.3.4). Catalysed by hydroxymethylglutaryl-CoA lyase: C7N77_15190.
- 7-Methyl-3-oxo-6-octenoyl-CoA <=> 5-Methylhex-4-enoyl-CoA + Acetyl-CoA. 7-Methyl-3-oxo-6-octenoyl-CoA + CoA <=> 5-Methylhex-4-enoyl-CoA + Acetyl-CoA (R08091, EC 2.3.1.16). Catalysed by acetyl-CoA acyltransferase: C7N77_04665, fadI.
- (2E)-5-Methylhexa-2,4-dienoyl-CoA <=> 3-Hydroxy-5-methylhex-4-enoyl-CoA. (2E)-5-Methylhexa-2,4-dienoyl-CoA + H2O <=> 3-Hydroxy-5-methylhex-4-enoyl-CoA (R08093, EC 4.2.1.17). Catalysed by 3-hydroxyacyl-CoA dehydrogenase / enoyl-CoA hydratase / 3-hydroxybutyryl-CoA epimerase: fadJ; 3-hydroxyacyl-CoA dehydrogenase / enoyl-CoA hydratase / 3-hydroxybutyryl-CoA epimerase / enoyl-CoA isomerase: fadB.
- 3-Hydroxy-5-methylhex-4-enoyl-CoA <=> 5-Methyl-3-oxo-4-hexenoyl-CoA. 3-Hydroxy-5-methylhex-4-enoyl-CoA + NAD+ <=> 5-Methyl-3-oxo-4-hexenoyl-CoA + NADH + H+ (R08094, EC 1.1.1.35). Catalysed by 3-hydroxyacyl-CoA dehydrogenase / enoyl-CoA hydratase / 3-hydroxybutyryl-CoA epimerase: fadJ; 3-hydroxyacyl-CoA dehydrogenase / enoyl-CoA hydratase / 3-hydroxybutyryl-CoA epimerase / enoyl-CoA isomerase: fadB.
- 5-Methyl-3-oxo-4-hexenoyl-CoA <=> 3-Methylcrotonyl-CoA. 5-Methyl-3-oxo-4-hexenoyl-CoA + CoA <=> 3-Methylcrotonyl-CoA + Acetyl-CoA (R08095, EC 2.3.1.16). Catalysed by acetyl-CoA acyltransferase: C7N77_04665, fadI.
- 2-Aminoethylphosphonate <=> Phosphonoacetaldehyde. 2-Aminoethylphosphonate + Pyruvate <=> Phosphonoacetaldehyde + L-Alanine (R04152, EC 2.6.1.37). Catalysed by 2-aminoethylphosphonate-pyruvate transaminase: phnW (C7N77_15670).
- O-Phospho-L-serine <=> 3-Phosphonooxypyruvate. O-Phospho-L-serine + 2-Oxoglutarate <=> 3-Phosphonooxypyruvate + L-Glutamate (R04173, EC 2.6.1.52). Catalysed by phosphoserine aminotransferase: C7N77_15995.
- 2,3,4,5-Tetrahydrodipicolinate <=> (2S,4S)-4-Hydroxy-2,3,4,5-tetrahydrodipicolinate. 2,3,4,5-Tetrahydrodipicolinate + NAD+ + H2O <=> (2S,4S)-4-Hydroxy-2,3,4,5-tetrahydrodipicolinate + NADH + H+ (R04198, EC 1.17.1.8). Catalysed by 4-hydroxy-tetrahydrodipicolinate reductase: C7N77_11900.
- 2,3,4,5-Tetrahydrodipicolinate <=> (2S,4S)-4-Hydroxy-2,3,4,5-tetrahydrodipicolinate. 2,3,4,5-Tetrahydrodipicolinate + NADP+ + H2O <=> (2S,4S)-4-Hydroxy-2,3,4,5-tetrahydrodipicolinate + NADPH + H+ (R04199, EC 1.17.1.8). Catalysed by 4-hydroxy-tetrahydrodipicolinate reductase: C7N77_11900.
- 2,3,4,5-Tetrahydrodipicolinate <=> N-Succinyl-2-L-amino-6-oxoheptanedioate. Succinyl-CoA + 2,3,4,5-Tetrahydrodipicolinate + H2O <=> CoA + N-Succinyl-2-L-amino-6-oxoheptanedioate (R04365, EC 2.3.1.117). Catalysed by 2,3,4,5-tetrahydropyridine-2,6-dicarboxylate N-succinyltransferase: dapD (C7N77_09225).
- N-Succinyl-LL-2,6-diaminoheptanedioate <=> N-Succinyl-2-L-amino-6-oxoheptanedioate. N-Succinyl-LL-2,6-diaminoheptanedioate + 2-Oxoglutarate <=> N-Succinyl-2-L-amino-6-oxoheptanedioate + L-Glutamate (R04475, EC 2.6.1.17). Catalysed by acetylornithine/N-succinyldiaminopimelate aminotransferase: C7N77_19275.
- trans-3-Chloro-2-propene-1-ol <=> trans-3-Chloroallyl aldehyde. trans-3-Chloro-2-propene-1-ol + NAD+ <=> trans-3-Chloroallyl aldehyde + NADH + H+ (R05233, EC 1.1.1.1). Catalysed by S-(hydroxymethyl)glutathione dehydrogenase / alcohol dehydrogenase: C7N77_03490; acetaldehyde dehydrogenase / alcohol dehydrogenase: C7N77_16960; alcohol dehydrogenase: C7N77_18540.
- cis-3-Chloro-2-propene-1-ol <=> cis-3-Chloroallyl aldehyde. cis-3-Chloro-2-propene-1-ol + NAD+ <=> cis-3-Chloroallyl aldehyde + NADH + H+ (R05234, EC 1.1.1.1). Catalysed by S-(hydroxymethyl)glutathione dehydrogenase / alcohol dehydrogenase: C7N77_03490; acetaldehyde dehydrogenase / alcohol dehydrogenase: C7N77_16960; alcohol dehydrogenase: C7N77_18540.
- Benzoylacetyl-CoA <=> Benzoyl-CoA. Benzoylacetyl-CoA + CoA <=> Benzoyl-CoA + Acetyl-CoA (R05506, EC 2.3.1.16). Catalysed by acetyl-CoA acyltransferase: C7N77_04665, fadI.
- 1-Hydroxymethylnaphthalene <=> 1-Naphthaldehyde. 1-Hydroxymethylnaphthalene + NAD+ <=> 1-Naphthaldehyde + NADH + H+ (R06917, EC 1.1.1.1). Catalysed by S-(hydroxymethyl)glutathione dehydrogenase / alcohol dehydrogenase: C7N77_03490; acetaldehyde dehydrogenase / alcohol dehydrogenase: C7N77_16960; alcohol dehydrogenase: C7N77_18540.
- (2-Naphthyl)methanol <=> 2-Naphthaldehyde. (2-Naphthyl)methanol + NAD+ <=> 2-Naphthaldehyde + NADH + H+ (R06927, EC 1.1.1.1). Catalysed by S-(hydroxymethyl)glutathione dehydrogenase / alcohol dehydrogenase: C7N77_03490; acetaldehyde dehydrogenase / alcohol dehydrogenase: C7N77_16960; alcohol dehydrogenase: C7N77_18540.
- Trinitrotoluene <=> 4-Hydroxylamino-2,6-dinitrotoluene. Trinitrotoluene + 2 NADPH + 2 H+ <=> 4-Hydroxylamino-2,6-dinitrotoluene + 2 NADP+ + H2O (R08014, EC 1.-.-.-). Catalysed by N-ethylmaleimide reductase: C7N77_00300, C7N77_12385.
- 2,4-Diamino-6-nitrotoluene <=> 2,4-Diamino-6-hydroxylaminotoluene (R08034, EC 1.12.99.6). Catalysed by hydrogenase small subunit: C7N77_16260.
- Trinitrotoluene <=> 4-Hydroxylamino-2,6-dinitrotoluene. Trinitrotoluene + 2 NADH + 2 H+ <=> 4-Hydroxylamino-2,6-dinitrotoluene + 2 NAD+ + H2O (R08017, EC 1.-.-.-). Catalysed by N-ethylmaleimide reductase: C7N77_00300, C7N77_12385.
- Trinitrotoluene <=> 2-Hydroxylamino-4,6-dinitrotoluene. Trinitrotoluene + 2 NADH + 2 H+ <=> 2-Hydroxylamino-4,6-dinitrotoluene + 2 NAD+ + H2O (R08042, EC 1.-.-.-). Catalysed by N-ethylmaleimide reductase: C7N77_00300, C7N77_12385.
- 3,24-Dioxocholest-4-en-26-oyl-CoA <=> 3-Oxochol-4-en-24-oyl-CoA. 3,24-Dioxocholest-4-en-26-oyl-CoA + CoA <=> 3-Oxochol-4-en-24-oyl-CoA + Propanoyl-CoA (R13467, EC 2.3.1.16). Catalysed by acetyl-CoA acyltransferase: C7N77_04665, fadI.
- 3,22-Dioxochol-4-en-24-oyl-CoA <=> 3-Oxopregnene-20-carboxyl-CoA. 3,22-Dioxochol-4-en-24-oyl-CoA + CoA <=> 3-Oxopregnene-20-carboxyl-CoA + Acetyl-CoA (R13471, EC 2.3.1.16). Catalysed by acetyl-CoA acyltransferase: C7N77_04665, fadI.
- 3-[(3aS,4S,5R,7aS)-5-Hydroxy-7a-methyl-1-oxooctahydro-1H-inden-4-yl]-3-oxopropanoyl-CoA <=> (3aS,4S,5R,7aS)-5-Hydroxy-7a-methyl-1-oxooctahydro-1H-indene-4-carboxyl-CoA + Acetyl-CoA. 3-[(3aS,4S,5R,7aS)-5-Hydroxy-7a-methyl-1-oxooctahydro-1H-inden-4-yl]-3-oxopropanoyl-CoA + CoA <=> (3aS,4S,5R,7aS)-5-Hydroxy-7a-methyl-1-oxooctahydro-1H-indene-4-carboxyl-CoA + Acetyl-CoA (R13479, EC 2.3.1.16). Catalysed by acetyl-CoA acyltransferase: C7N77_04665, fadI.
- 9-Carboxy-6-methyl-3,7-dioxononanoyl-CoA <=> 7-Carboxy-4-methyl-5-oxoheptanoyl-CoA. 9-Carboxy-6-methyl-3,7-dioxononanoyl-CoA + CoA <=> 7-Carboxy-4-methyl-5-oxoheptanoyl-CoA + Acetyl-CoA (R13483, EC 2.3.1.16). Catalysed by acetyl-CoA acyltransferase: C7N77_04665, fadI.

[Other genes on the map]
- C7N77_15845: 5-dehydro-4-deoxy-D-glucuronate isomerase [K01815; EC 5.3.1.17]
- C7N77_05530: cytochrome C [K03532]
- C7N77_20010: pentaheme c-type cytochrome TorC [K03532]
- C7N77_20020: molecular chaperone TorD [K03533]
- fdx (C7N77_12695): ISC system 2Fe-2S type ferredoxin [K04755]

Name of this pathway: Microbial metabolism in diverse environments - Aeromonas rivipollensis
KEGG pathway arv01120

[Modules complete in this genome]
- Pentose phosphate pathway, non-oxidative phase, fructose-6P => ribose-5P (M00007)
- Assimilatory sulfate reduction, sulfate => H2S (M00176)
- Dissimilatory nitrate reduction, nitrate => ammonia (M00530)
- Phosphate acetyltransferase-acetate kinase pathway, acetyl-CoA => acetate (M00579)
- Methylcitrate cycle (M00982)
